Borrelia_burgdorferi_B31_SEED_model (yw595/SEED): genome-scale metabolic model of Borreliella burgdorferi B31
File Seed224326.1.xml in the GitHub repository yw595/SEED.

The model has 455 reactions, 563 metabolites and 248 genes. Metabolites by compartment: cytosol 422, extracellular 141.
The model file names no subsystems; reactions are grouped by the subsystem or pathway that their identifiers have in BiGG, VMH, KEGG or MetaCyc, so a group may be only a fragment of its pathway.

Subsystems (reactions, genes):
- Reactions with no subsystem: 98, 20
- Exchange and demand reactions: 71, 0
- Transport: 70, 42
- pyrimidine conversions: 20, 8
- Lipopolysaccharide biosynthesis: 18, 2
- Purine metabolism: 14, 4
- Mevalonate Branch of Isoprenoid Biosynthesis: 8, 7
- Purine conversions: 8, 6
- n-Phenylalkanoic acid degradation: 7, 1
- Formaldehyde assimilation: Ribulose monophosphate pathway: 6, 5
- Coenzyme A Biosynthesis: 6, 4
- Pyrimidine metabolism: 6, 3
- NAD and NADP cofactor biosynthesis global: 5, 5
- Glycolysis and Gluconeogenesis: 5, 6
- Peptidoglycan biosynthesis: 4, 2
- Pyridoxin (Vitamin B6) Biosynthesis: 4, 2
- Glycerol and Glycerol-3-phosphate Uptake and Utilization: 4, 3
- Amino sugar and nucleotide sugar metabolism: 4, 3
- Streptomycin biosynthesis: 4, 2
- Alanine, aspartate and glutamate metabolism: 4, 1
- Lysine biosynthesis: 3, 2
- Pentose phosphate pathway: 3, 2
- Methionine Biosynthesis: 3, 5
- Arginine and proline metabolism: 3, 1
- Fatty acid biosynthesis: 3, 1
- Starch and sucrose metabolism: 3, 1
- Macromolecule biosynthesis: 3, 99
- Folate Biosynthesis: 2, 2
- Sialic Acid Metabolism: 2, 2
- D-Glutamine and D-glutamate metabolism: 2, 2
- glycerol-3-phosphate to cytochrome bo oxidase electron transfer: 2, 1
- MLST: 2, 2
- Glycolysis / Gluconeogenesis: 2, 2
- Vitamin B6 metabolism: 2, 1
- Lipid A-core biosynthesis (E. coli K-12): 2, 1
- Riboflavin metabolism: 2, 1
- Terpenoid backbone biosynthesis: 2, 1
- Fermentations: Mixed acid: 1, 1
- Arginine and Ornithine Degradation: 1, 1
- Teichoic and lipoteichoic acids biosynthesis: 1, 1
- Fructose and mannose metabolism: 1, 1
- Pyruvate metabolism II: acetyl-CoA, acetogenesis from pyruvate: 1, 1
- Nicotinate and nicotinamide metabolism: 1, 1
- Methicillin resistance in Staphylococci: 1, 1
- Fatty Acid Biosynthesis FASII: 1, 1
- Trehalose Uptake and Utilization: 1, 1
- Fermentations: Lactate: 1, 1
- D-ribose utilization: 1, 1
- Arginine Biosynthesis: 1, 1
- Isoleucine degradation: 1, 1
- D-Tagatose and Galactitol Utilization: 1, 1
- glycerol degradation I: 1, 1
- Chitin and N-acetylglucosamine utilization: 1, 1
- Calvin-Benson cycle: 1, 1
- Serine-glyoxylate cycle: 1, 1
- Propanediol utilization: 1, 1
- De Novo Purine Biosynthesis: 1, 1
- Glutathione metabolism: 1, 2
- Fructose utilization: 1, 1
- Mannose Metabolism: 1, 1
- tRNA processing: 1, 5
- Threonine anaerobic catabolism gene cluster: 1, 1
- Pyruvate metabolism I: anaplerotic reactions, PEP: 1, 1
- Glu-tRNA(Gln) transamidation: 1, 1
- Entner-Doudoroff Pathway: 1, 1
- Glutamine, Glutamate, Aspartate and Asparagine Biosynthesis: 1, 1
- Polyamine Metabolism: 1, 3
- Methylglyoxal Metabolism: 1, 1
- Sucrose Metabolism: 1, 1
- Alanine biosynthesis: 1, 1
- aerobic respiration I (cytochrome c): 1, 1
- D-Alanine metabolism: 1, 1
- Valine, leucine and isoleucine biosynthesis: 1, 0
- Nitrogen metabolism: 1, 0
- aminopropanol phosphate biosynthesis II: 1, 0
- Tropane, piperidine and pyridine alkaloid biosynthesis: 1, 0
- Lysine degradation: 1, 0
- Pyruvate metabolism: 1, 1
- beta-Alanine metabolism: 1, 1
- Glycerophospholipid metabolism: 1, 1
- One carbon pool by folate: 1, 1
- superpathway of (Kdo)2-lipid A biosynthesis: 1, 1
- Pantothenate and CoA biosynthesis: 1, 1
- glycerol degradation V: 1, 2
- Glyoxylate and dicarboxylate metabolism: 1, 1

Biomass reaction Biomass: 34.7965 H2O + 40.1701 ATP + 0.00745413 NAD + 0.00745413 NADP + 0.00745413 CoA + 0.00745413 FAD + 0.00745413 Pyridoxal phosphate + 0.00745413 S-Adenosyl-L-methionine + 0.256013 L-Glutamate + 0.00745413 Mn2+ + 0.595803 Glycine + 0.00745413 Zn2+ + 0.500058 L-Alanine + 0.209101 GTP + 0.333546 L-Lysine + 0.234679 L-Aspartate + 0.00745413 Sulfate + 0.288275 L-Arginine + 0.129877 CTP + 0.256013 L-Glutamine + 0.209702 L-Serine + 0.00745413 Cu2+ + 0.149341 L-Methionine + 0.140267 UTP + 0.00745413 Ca2+ + 0.0551573 L-Tryptophan + 0.180562 L-Phenylalanine + 0.134251 L-Tyrosine + 0.0889802 L-Cysteine + 0.00745413 Cl- + 0.438657 L-Leucine + 0.0168786 dATP + 0.00745413 Putrescine + 0.0926226 L-Histidine + 0.215426 L-Proline + 0.234679 L-Asparagine + 0.00745413 Co2+ + 0.411598 L-Valine + 0.246647 L-Threonine + 0.00745413 K+ + 0.00745413 Riboflavin + 0.00661901 dGTP + 0.00745413 Mg_Mg + 0.00745413 Spermidine + 0.282551 L-Isoleucine + 0.00661901 dCTP + 0.0168786 TTP + 0.0290879 Bactoprenyl diphosphate + 0.00745413 Fe2+ + 0.00745413 fe3 + 0.00745413 ACP + 0.0290879 core oligosaccharide lipid A + 0.0290879 Peptidoglycan polymer (n subunits) + Protein biosynthesis + DNA replication + RNA transcription => 40 ADP + 39.9925 Phosphate + 0.602388 PPi + 40 H+ + Biomass + 0.00745413 apo-ACP + 0.0290879 Peptidoglycan polymer (n-1 subunits)